Cardiolipin Biosynthesis CL(22:5(4Z,7Z,10Z,13Z,16Z)/18:0/22:5(7Z,10Z,13Z,16Z,19Z)/20:2(11Z,14Z)) (SMP0695630)

Organism: Rattus norvegicus
Category: Metabolite Pathway / Metabolic

Description
Cardiolipin (CL) is an important component of the inner mitochondrial membrane where it constitutes about 20% of the total lipid composition. It is essential for the optimal function of numerous enzymes that are involved in mitochondrial energy metabolism (Wikipedia). Cardiolipin biosynthesis occurs mainly in the mitochondria, but there also exists an alternative synthesis route for CDP-diacylglycerol that takes place in the endoplasmic reticulum. This second route may supplement this pathway. All membrane-localized enzymes are coloured dark green in the image. First, dihydroxyacetone phosphate (or glycerone phosphate) from glycolysis is used by the cytosolic enzyme glycerol-3-phosphate dehydrogenase [NAD(+)] to synthesize sn-glycerol 3-phosphate. Second, the mitochondrial outer membrane enzyme glycerol-3-phosphate acyltransferase esterifies an acyl-group to the sn-1 position of sn-glycerol 3-phosphate to form 1-acyl-sn-glycerol 3-phosphate (lysophosphatidic acid or LPA). Third, the enzyme 1-acyl-sn-glycerol-3-phosphate acyltransferase converts LPA into phosphatidic acid (PA or 1,2-diacyl-sn-glycerol 3-phosphate) by esterifying an acyl-group to the sn-2 position of the glycerol backbone. PA is then transferred to the inner mitochondrial membrane to continue cardiolipin synthesis. Fourth, magnesium-dependent phosphatidate cytidylyltransferase catalyzes the conversion of PA into CDP-diacylglycerol. Fifth, CDP-diacylglycerol--glycerol-3-phosphate 3-phosphatidyltransferase synthesizes phosphatidylglycerophosphate (PGP). Sixth, phosphatidylglycerophosphatase and protein-tyrosine phosphatase dephosphorylates PGP to form phosphatidylglycerol (PG). Last, cardiolipin synthase catalyzes the synthesis of cardiolipin by transferring a phosphatidyl group from a second CDP-diacylglycerol to PG. It requires a divalent metal cation cofactor.

References
PMID 15057822, PMID 22673903, PMID 15489334, PMID 15632090